Folate transport and metabolism - Rickettsia rickettsii Hauke
KEGG pathway rrh04981
Organism: Rickettsia rickettsii Hauke (Prokaryotes > Bacteria > Alphaproteobacteria > Rickettsia)
Projected from a reference pathway through KEGG orthologs, so not all of it need apply to this organism.
Class: Organismal Systems > Digestive system

Genes
* RPM_04290: 5-formyltetrahydrofolate cyclo-ligase [K01934; EC 6.3.3.2]
* RPM_00215: dihydrofolate reductase [K00287; EC 1.5.1.3]
* glyA (RPM_06335): serine hydroxymethyltransferase [K00600; EC 2.1.2.1]
